One subsystem of AGORA 1.03 Streptococcus pneumoniae G54, a genome-scale metabolic model of Streptococcus pneumoniae G54: 53 reactions and 22 genes.

1. R07384
   CMP + 2 H+ + Plasmenylethanolamine <-> 1-Alkenyl-2-acylglycerol + CDP-ethanolamine(1-)  (cytosol)
   Genes: g.1878.peg.1486

2. CDP-glycerol polyglycerophosphate glycerophosphotransferase
   N-Acetyl-beta-D-mannosaminyl-1,4-N-acetyl-D- glucosaminyldiphosphoundecaprenol + 45 CDPglycerol <-> 45 CMP + 45 H+ + Prenol-45n teichoic acid  (cytosol)
   Genes: unknown gene

3. D-alanine-polyphosphoribitol ligase
   45 D-alanine + 45 ATP + Prenol-45n teichoic acid -> 45 AMP + 45 H2O + 45 Diphosphate + Prenol-45n teichoic acid-alanine substituted  (cytosol)
   Genes: g.1878.peg.1869 and g.1878.peg.1397 and g.1878.peg.1715 and g.1878.peg.1033

4. Teichoic acid D-alanine substituted export
   Peptidoglycan polymer (n-1 subunits) + Prenol-45n teichoic acid-alanine substituted <-> glycerol teichoic acid (n=45), linked, D-ala substituted + Undecaprenyl phosphate  (cytosol)
   Genes: unknown gene

5. UDP-N-acetylglucosamine:undecaprenylphosphate N-acetylglucosamine -1-phosphate transferase
   UDP-N-acetyl-alpha-D-glucosamine(2-) + Undecaprenyl phosphate -> UMP + Undecaprenyl diphospho N-acetyl-glucosamine  (cytosol)
   Genes: unknown gene

6. Minor teichoic acid synthesis (n=30)
   H2O + 30 UDP-N-acetyl-D-galactosamine(2-) + 30 UDPglucose <-> minor teichoic acid (acetylgalactosamine glucose phosphate, n=30) + 30 UDP + 30 UMP  (cytosol)
   Genes: unknown gene

7. phospho-N-acetylmuramoyl-pentapeptide-transferase (gamma-glutamate), EC 2.7.8.13
   UDP-N-acetylmuramoyl-L-alanyl-gamma-D-glutamyl-L-lysyl-D-alanyl-D-alanine + Undecaprenyl phosphate -> Undecaprenyl-diphospho-N-acetylmuramoyl-L-alanyl-gamma-D-glutamyl-L-lysyl-D-alanyl-D-alanine + UMP  (cytosol)
   Genes: g.1878.peg.1486

8. UDP-N-acetylglucosamine-N-acetylmuramyl-(pentapeptide)pyrophosphoryl-undecaprenol N-acetylglucosamine transferase, EC 2.4.1.227
   Undecaprenyl-diphospho-N-acetylmuramoyl-L-alanyl-gamma-D-glutamyl-L-lysyl-D-alanyl-D-alanine + UDP-N-acetyl-alpha-D-glucosamine(2-) -> H+ + Undecaprenyl-diphospho-N-acetylmuramoyl-(N-acetylglucosamine)-L-alanyl-gamma-D-glutamyl-L-lysyl-D-alanyl-D-alanine + UDP  (cytosol)
   Genes: g.1878.peg.1354

9. glutamine synthetase (uaaGgla), EC 6.3.1.2, 6.3.5.-
   ATP + Ammonium + Undecaprenyl-diphospho-N-acetylmuramoyl-(N-acetylglucosamine)-L-alanyl-gamma-D-glutamyl-L-lysyl-D-alanyl-D-alanine -> ADP + H+ + phosphate + Undecaprenyl-diphospho-N-acetylmuramoyl-(N-acetylglucosamine)-L-alanyl-D-isoglutaminyl-L-lysyl-D-alanyl-D-alanine  (cytosol)
   Genes: g.1878.peg.1190

10. phospho-N-acetylmuramoyl-pentapeptide-transferase (meso-2,6-diaminopimelate), EC 2.7.8.13
   Undecaprenyl phosphate + UDP-N-acetylmuramoyl-L-alanyl-D-glutamyl-meso-2,6-diaminopimeloyl-D-alanyl-D-alanine -> Undecaprenyl-diphospho-N-acetylmuramoyl-L-alanyl-D-glutamyl-meso-2,6-diaminopimeloyl-D-alanyl-D-alanine + UMP  (cytosol)
   Genes: g.1878.peg.1486

11. UDP-N-acetylglucosamine-N-acetylmuramyl-(pentapeptide)pyrophosphoryl-undecaprenol N-acetylglucosamine transferase, EC 2.4.1.227
   UDP-N-acetyl-alpha-D-glucosamine(2-) + Undecaprenyl-diphospho-N-acetylmuramoyl-L-alanyl-D-glutamyl-meso-2,6-diaminopimeloyl-D-alanyl-D-alanine -> H+ + Undecaprenyl-diphospho-N-acetylmuramoyl-(N-acetylglucosamine)-L-ala-D-glu-meso-2,6-diaminopimeloyl-D-ala-D-ala + UDP  (cytosol)
   Genes: g.1878.peg.1354

12. glutamine synthetase (uaagmda), EC 6.3.1.2
   ATP + Ammonium + Undecaprenyl-diphospho-N-acetylmuramoyl-(N-acetylglucosamine)-L-ala-D-glu-meso-2,6-diaminopimeloyl-D-ala-D-ala -> ADP + H+ + phosphate + Undecaprenyl-diphospho-N-acetylmuramoyl-(N-acetylglucosamine)-L-alanyl-D-glutaminyl-meso-2,6-diaminopimeloyl-D-alanyl-D-alanine  (cytosol)
   Genes: g.1878.peg.1190

13. Peptidoglycan subunit synthesis
   Peptidoglycan polymer (n-1 subunits) + H+ + Undecaprenyl-diphospho-N-acetylmuramoyl-(N-acetylglucosamine)-L-ala-D-glu-meso-2,6-diaminopimeloyl-D-ala-D-ala -> Peptidoglycan polymer (n subunits) + CO2 + Undecaprenyl diphosphate  (cytosol)
   Genes: g.1878.peg.1219 or g.1878.peg.1646 or g.1878.peg.1527

14. undecaprenyl-diphosphatase
   H2O + Undecaprenyl diphosphate -> H+ + phosphate + Undecaprenyl phosphate  (cytosol)
   Genes: g.1878.peg.1875

15. Teichoic acid glucose substituted export
   Peptidoglycan polymer (n-1 subunits) + Prenol-45n teichoic acid-glucose substituted <-> glycerol teichoic acid (n=45), linked, glucose substituted + Undecaprenyl phosphate  (cytosol)
   Genes: unknown gene

16. Teichoic acid unsubstituted export
   Peptidoglycan polymer (n-1 subunits) + Prenol-45n teichoic acid <-> glycerol teichoic acid (n=45), linked, unsubstituted + Undecaprenyl phosphate  (cytosol)
   Genes: unknown gene

17. Polyglycerol-phosphate alpha-glucosyltransferase
   Prenol-45n teichoic acid + 45 UDPglucose <-> 45 H+ + Prenol-45n teichoic acid-glucose substituted + 45 UDP  (cytosol)
   Genes: unknown gene

18. Ethanolamine ammonia-lyase, EC 4.3.1.7
   Ethanolamine -> acetaldehyde + Ammonium  (cytosol)
   Genes: g.1878.peg.1137

19. glucosamine-1-phosphate N-acetyltransferase, EC 2.3.1.157, 2.3.1.4
   Acetyl-CoA + D-Glucosamine 1-phosphate -> N-Acetyl-D-glucosamine 1-phosphate + CoA + H+  (cytosol)
   Genes: 512566.5.peg.966

20. glutamine synthetase (uaaAgld), EC 6.3.1.2
   ATP + Ammonium + Undecaprenyl-diphospho-N-acetylmuramoyl-(N-acetylglucosamine)-L-alanyl-D-glutamyl-L-lysyl-D-alanyl-D-alanine -> ADP + H+ + phosphate + Undecaprenyl-diphospho-N-acetylmuramoyl-(N-acetylglucosamine)-L-alanyl-D-glutaminyl-L-lysyl-D-alanyl-D-alanine  (cytosol)
   Genes: g.1878.peg.1190

21. Hexadecanoyl(palmitoyl)-glycerol-3-phosphate O-acyltransferase
   Glycerol 3-phosphate + fa6coa,Iso-C16:0 CoA Isohexadecanoyl-CoA <-> 1-hexadecanoyl-sn-glycerol 3-phosphate + CoA  (cytosol)
   Genes: g.1878.peg.1932 and g.1878.peg.2051

22. isoheptadecanoyl-UDP-glucosyltransferase (monoglucosyl)
   1,2-Diisoheptadecanoyl-sn-glycerol + UDPglucose <-> H+ + Monoglucosyl-1,2 diisoheptadecanoylglycerol + UDP  (cytosol)
   Genes: unknown gene

23. isoheptadecanoyl-UDP-glucosyltransferase (diglucosyl)
   Monoglucosyl-1,2 diisoheptadecanoylglycerol + UDPglucose <-> Diglucosyl-1,2 diisoheptadecanoylglycerol + H+ + UDP  (cytosol)
   Genes: unknown gene

24. isoheptadecanoyl-lipoteichoic acid synthesis (n=24), linked, unsubstituted
   24 CDPglycerol + Diglucosyl-1,2 diisoheptadecanoylglycerol <-> 24 CMP + 24 H+ + Isoheptadecanoyllipoteichoic acid (n=24), linked, unsubstituted  (cytosol)
   Genes: unknown gene

25. Isoheptadecanoyl-lipoteichoic acid synthesis n=24 linked glucose substituted
   Isoheptadecanoyllipoteichoic acid (n=24), linked, unsubstituted + 24 UDPglucose <-> 24 H+ + Isoheptadecanoyllipoteichoic acid (n=24), linked, glucose substituted + 24 UDP  (cytosol)
   Genes: unknown gene

26. Isoheptadecanoyl-lipoteichoic acid synthesis n=24 unlinked D-alanine substituted
   24 D-alanine + 24 ATP + Isoheptadecanoyllipoteichoic acid (n=24), linked, unsubstituted -> 24 AMP + 24 H2O + Isoheptadecanoyllipoteichoic acid (n=24), linked, D-alanine substituted + 24 Diphosphate  (cytosol)
   Genes: g.1878.peg.1033

27. isoheptadecanoyl-lipoteichoic acid synthesis (n=24), linked, N-acetylglucosamine substituted
   Isoheptadecanoyllipoteichoic acid (n=24), linked, unsubstituted + 24 UDP-N-acetyl-alpha-D-glucosamine(2-) <-> 24 H+ + Isoheptadecanoyllipoteichoic acid (n=24), linked, N-acetyl-D-glucosamine + 24 UDP  (cytosol)
   Genes: unknown gene

28. phosphoglucosamine mutase, EC 5.4.2.10
   D-Glucosamine 1-phosphate <-> D-Glucosamine 6-phosphate  (cytosol)
   Genes: 512566.5.peg.1554

29. Stearoyl-glycerol-3-phosphate O-acyltransferase
   Glycerol 3-phosphate + Stearoyl-CoA (n-C18:0CoA) -> 1-octadecanoyl-sn-glycerol 3-phosphate + CoA  (cytosol)
   Genes: g.1878.peg.2051 and g.1878.peg.1932

30. Stearoyl-UDP-glucosyltransferase monoglucosyl
   1,2-Diacyl-sn-glycerol (dioctadecanoyl, n-C18:0) + UDPglucose -> H+ + Monoglucosyl-1,2 distearoylglycerol + UDP  (cytosol)
   Genes: unknown gene

31. Stearoyl-UDP-glucosyltransferase diglucosyl
   Monoglucosyl-1,2 distearoylglycerol + UDPglucose -> Diglucosyl-1,2 distearoylglycerol + H+ + UDP  (cytosol)
   Genes: unknown gene

32. stearoyl-lipoteichoic acid synthesis (n=24), linked, unsubstituted
   24 CDPglycerol + Diglucosyl-1,2 distearoylglycerol <-> 24 CMP + 24 H+ + Stearoyllipoteichoic acid (n=24), linked, unsubstituted  (cytosol)
   Genes: unknown gene

33. Stearoyl-lipoteichoic acsd synthesis n=24 linked glucose substituted
   Stearoyllipoteichoic acid (n=24), linked, unsubstituted + 24 UDPglucose <-> 24 H+ + Stearoyllipoteichoic acid (n=24), linked, glucose substituted + 24 UDP  (cytosol)
   Genes: unknown gene

34. Stearoyl-lipoteichoic acid synthesis n=24 unlinked D-alanine substituted
   24 D-alanine + 24 ATP + Stearoyllipoteichoic acid (n=24), linked, unsubstituted -> 24 AMP + 24 H2O + 24 Diphosphate + Stearoyllipoteichoic acid (n=24), linked, D-alanine substituted  (cytosol)
   Genes: g.1878.peg.1033

35. stearoyl-lipoteichoic acid synthesis (n=24), linked, N-acetylglucosamine substituted
   Stearoyllipoteichoic acid (n=24), linked, unsubstituted + 24 UDP-N-acetyl-alpha-D-glucosamine(2-) <-> 24 H+ + Stearoyllipoteichoic acid (n=24), linked, N-acetyl-D-glucosamine + 24 UDP  (cytosol)
   Genes: unknown gene

36. Tetradecanoyl-CoA(myristoyl)-glycerol-3-phosphate O-acyltransferase
   Glycerol 3-phosphate + Tetradecanoyl-CoA (n-C14:0CoA) <-> 1-tetradecanoyl-sn-glycerol 3-phosphate + CoA  (cytosol)
   Genes: g.1878.peg.2051 and g.1878.peg.1932

37. DTDP-4-Dehydrorhamnose 3, 5-Epimerase, EC 5.1.3.13
   dTDP-4-dehydro-6-deoxy-alpha-D-glucose(2-) -> dTDP-4-dehydro-6-deoxy-L-mannose(2-)  (cytosol)
   Genes: g.1878.peg.1169

38. anteisoheptadecanoyl-lipoteichoic acid synthesis (n=24), linked, unsubstituted
   24 CDPglycerol + Diglucosyl-1,2 dianteisoheptadecanoylglycerol <-> Anteisoheptadecanoyllipoteichoic acid (n=24), linked, unsubstituted + 24 CMP + 24 H+  (cytosol)
   Genes: unknown gene

39. Anteisoheptadecanoyl-lipoteichoic acid synthesis n=24 linked glucose substituted
   Anteisoheptadecanoyllipoteichoic acid (n=24), linked, unsubstituted + 24 UDPglucose <-> Anteisoheptadecanoyllipoteichoic acid (n=24), linked, glucose substituted + 24 H+ + 24 UDP  (cytosol)
   Genes: unknown gene

40. Anteisoheptadecanoyl-lipoteichoic acid synthesis n=24 unlinked D-alanine substituted
   Anteisoheptadecanoyllipoteichoic acid (n=24), linked, unsubstituted + 24 D-alanine + 24 ATP -> Anteisoheptadecanoyllipoteichoic acid (n=24), linked, D-alanine substituted + 24 AMP + 24 H2O + 24 Diphosphate  (cytosol)
   Genes: g.1878.peg.1033

41. anteisoheptadecanoyl-lipoteichoic acid synthesis (n=24), linked, N-acetylglucosamine substituted
   Anteisoheptadecanoyllipoteichoic acid (n=24), linked, unsubstituted + 24 UDP-N-acetyl-alpha-D-glucosamine(2-) <-> Anteisoheptadecanoyllipoteichoic acid (n=24), linked, N-acetyl-D-glucosamine + 24 H+ + 24 UDP  (cytosol)
   Genes: unknown gene

42. Myristoyl-lipoteichoic acid synthesis n=24 unlinked D-alanine substituted
   24 D-alanine + 24 ATP + Myristoyllipoteichoic acid (n=24), linked, unsubstituted -> 24 AMP + 24 H2O + Myristoyllipoteichoic acid (n=24), linked, D-alanine substituted + 24 Diphosphate  (cytosol)
   Genes: g.1878.peg.1033

43. Palmitoyl-lipoteichoic acid synthesis n=24 unlinked D-alanine substituted
   24 D-alanine + 24 ATP + Palmitoyllipoteichoic acid (n=24), linked, unsubstituted -> 24 AMP + 24 H2O + Palmitoyllipoteichoic acid (n=24), linked, D-alanine substituted + 24 Diphosphate  (cytosol)
   Genes: g.1878.peg.1033

44. Anteisopentadecanoyl-lipoteichoic acid synthesis n=24 unlinked D-alanine substituted
   Anteisopentadecanoyllipoteichoic acid (n=24), linked, unsubstituted + 24 D-alanine + 24 ATP -> Anteisopentadecanoyllipoteichoic acid (n=24), linked, D-alanine substituted + 24 AMP + 24 H2O + 24 Diphosphate  (cytosol)
   Genes: g.1878.peg.1033

45. Isotetradecanoyl-lipoteichoic acid synthesis n=24 unlinked D-alanine substituted
   24 D-alanine + 24 ATP + Isotetradecanoyllipoteichoic acid (n=24), linked, unsubstituted -> 24 AMP + 24 H2O + Isotetradecanoyllipoteichoic acid (n=24), linked, D-alanine substituted + 24 Diphosphate  (cytosol)
   Genes: g.1878.peg.1033

46. Isopentadecanoyl-lipoteichoic acid synthesis n=24 unlinked D-alanine substituted
   24 D-alanine + 24 ATP + Isopentadecanoyllipoteichoic acid (n=24), linked, unsubstituted -> 24 AMP + 24 H2O + Isopentadecanoyllipoteichoic acid (n=24), linked, D-alanine substituted + 24 Diphosphate  (cytosol)
   Genes: g.1878.peg.1033

47. Isohexadecanoyl-lipoteichoic acid synthesis n=24 unlinked D-alanine substituted
   24 D-alanine + 24 ATP + Isohexadecanoyllipoteichoic acid (n=24), linked, unsubstituted -> 24 AMP + 24 H2O + Isohexadecanoyllipoteichoic acid (n=24), linked, D-alanine substituted + 24 Diphosphate  (cytosol)
   Genes: g.1878.peg.1033

48. UDP-N-acetylenolpyruvoylglucosamine reductase, EC 1.3.1.98
   H+ + NADPH + UDP-N-acetyl-3-O-(1-carboxyvinyl)-D-glucosamine -> NADP+ + UDP-N-acetylmuramate  (cytosol)
   Genes: g.1878.peg.911

49. UDP-N-acetylmuramoyl-L-alanine synthetase, EC 6.3.2.8
   L-alanine + ATP + UDP-N-acetylmuramate -> ADP + H+ + phosphate + UDP-N-acetylmuramoyl-L-alanine  (cytosol)
   Genes: g.1878.peg.698

50. UDP-N-acetylmuramoyl-L-alanyl-D-glutamate synthetase, EC 6.3.2.9
   ATP + D-Glutamate + UDP-N-acetylmuramoyl-L-alanine -> ADP + H+ + phosphate + UDP-N-acetylmuramoyl-L-alanyl-D-glutamate  (cytosol)
   Genes: g.1878.peg.1085

51. UDP-N-acetylmuramoyl-L-alanyl-D-glutamyl-meso-2,6-diaminopimelate synthetase, EC 6.3.2.13
   meso-2,6-Diaminoheptanedioate + ATP + UDP-N-acetylmuramoyl-L-alanyl-D-glutamate -> ADP + H+ + phosphate + UDP-N-acetylmuramoyl-L-alanyl-D-gamma-glutamyl-meso-2,6-diaminopimelate  (cytosol)
   Genes: unknown gene

52. UDP-N-acetylmuramoyl-L-alanyl-D-glutamyl-meso-2,6-diaminopimeloyl-D-alanyl-D-alanine synthetase, EC 6.3.2.10
   D-Alanyl-D-alanine + ATP + UDP-N-acetylmuramoyl-L-alanyl-D-gamma-glutamyl-meso-2,6-diaminopimelate -> ADP + H+ + phosphate + UDP-N-acetylmuramoyl-L-alanyl-D-glutamyl-meso-2,6-diaminopimeloyl-D-alanyl-D-alanine  (cytosol)
   Genes: g.1878.peg.863

53. Undecaprenyl diphosphate synthase, EC 2.5.1, 2.5.1.31, 2.5.1.
   Farnesyl diphosphate + 8 Isopentenyl diphosphate -> 8 Diphosphate + Undecaprenyl diphosphate  (cytosol)
   Genes: g.1878.peg.1482

Subsystem: Cell wall biosynthesis